Transport, Outer Membrane in Escherichia coli str. K-12 substr. MG1655
Subsystem of reducedModel-iJO-EX_glc(e)-anaerobic (zakandrewking/optSwap), a genome-scale metabolic model of Escherichia coli str. K-12 substr. MG1655. It holds 23 reactions and 13 genes.

1. adenosine transport via diffusion (extracellular to periplasm) (ADNtex)
   Adenosine [periplasm] -> Adenosine [extracellular space]
   Genes: tsx [b0411]

2. aerobactin secretion (to extracellular) (ARBTNtex)
   aerobactin minus Fe3 [periplasm] + H+ [periplasm] -> H+ [cytosol] + aerobactin minus Fe3 [extracellular space]

3. aerobactin transport via ton system (extracellular) (ARBTNtonex)
   Aerobactin [extracellular space] + H+ [periplasm] -> H+ [cytosol] + Aerobactin [periplasm]

4. Cob(1)alamin transport via ton system (extermal) (CBL1tonex)
   Cob(I)alamin [extracellular space] + H+ [periplasm] -> H+ [cytosol] + Cob(I)alamin [periplasm]
   Genes: btuB [b3966] and (tonB [b1252] and exbD [b3005] and exbB [b3006])

5. Chloramphenicol transport via TolC system (CMtpp)
   Chloramphenicol [periplasm] + H+ [periplasm] -> H+ [cytosol] + Chloramphenicol [extracellular space]
   Genes: (acrA [b0463] and acrB [b0462] and tolC [b3035]) or (acrA [b0463] and acrD [b2470] and tolC [b3035])

6. Coprogen transport via ton system (extracellular) (CPGNtonex)
   coprogen [extracellular space] + H+ [periplasm] -> H+ [cytosol] + coprogen [periplasm]
   Genes: fhuE [b1102] and (tonB [b1252] and exbD [b3005] and exbB [b3006])

7. Doxorubicin transport via TolC system (DOXRBCNtpp)
   doxorubicin [periplasm] + H+ [periplasm] -> H+ [cytosol] + doxorubicin [extracellular space]
   Genes: (acrA [b0463] and acrB [b0462] and tolC [b3035]) or (acrA [b0463] and acrD [b2470] and tolC [b3035])

8. Fe(III)hydroxamine transport via ton system (extracellular) (FE3HOXtonex)
   Fe(III)hydroxamate [extracellular space] + H+ [periplasm] -> H+ [cytosol] + Fe(III)hydroxamate [periplasm]
   Genes: fhuA [b0150] and (tonB [b1252] and exbD [b3005] and exbB [b3006])

9. ferrichrome transport via ton system (extracellular) (FECRMtonex)
   Ferrichrome [extracellular space] + H+ [periplasm] -> H+ [cytosol] + Ferrichrome [periplasm]
   Genes: fhuA [b0150] and (tonB [b1252] and exbD [b3005] and exbB [b3006])

10. Fe-enterobactin transport via ton system (extracellular) (FEENTERtonex)
   Fe-enterobactin [extracellular space] + H+ [periplasm] -> H+ [cytosol] + Fe-enterobactin [periplasm]
   Genes: fepA [b0584] and (tonB [b1252] and exbD [b3005] and exbB [b3006])

11. ferroxamine transport via ton system (extracellular) (FEOXAMtonex)
   ferroxamine [extracellular space] + H+ [periplasm] -> H+ [cytosol] + ferroxamine [periplasm]
   Genes: fhuA [b0150] and (tonB [b1252] and exbD [b3005] and exbB [b3006])

12. Fusidic acid transport via TolC system (FUSAtpp)
   fusidic acid [periplasm] + H+ [periplasm] -> H+ [cytosol] + fusidic acid [extracellular space]
   Genes: (acrA [b0463] and acrB [b0462] and tolC [b3035]) or (acrA [b0463] and acrD [b2470] and tolC [b3035])

13. D-glucose transport via diffusion (extracellular to periplasm) irreversible (GLCtexi)
   D-Glucose [extracellular space] -> D-Glucose [periplasm]
   Genes: lamB [b4036]

14. Guanine transport via diffusion (extracellular to periplasm) (GUAtex)
   Guanine [periplasm] -> Guanine [extracellular space]
   Genes: tsx [b0411]

15. inosine transport via diffusion (extracellular to periplasm) (INStex)
   Inosine [periplasm] -> Inosine [extracellular space]
   Genes: tsx [b0411]

16. Minocycline transport via TolC system (MINCYCtpp)
   H+ [periplasm] + minocycline [periplasm] -> H+ [cytosol] + minocycline [extracellular space]
   Genes: (acrA [b0463] and acrB [b0462] and tolC [b3035]) or (acrA [b0463] and acrD [b2470] and tolC [b3035])

17. protoheme transport irreversible out via diffusion (periplasm to extracellular) (PHEMEtiex)
   Protoheme [periplasm] -> Protoheme [extracellular space]

18. Tetracycline transport via TolC system (TTRCYCtpp)
   H+ [periplasm] + tetracycline [periplasm] -> H+ [cytosol] + tetracycline [extracellular space]
   Genes: (acrA [b0463] and acrB [b0462] and tolC [b3035]) or (acrA [b0463] and acrD [b2470] and tolC [b3035])

19. uridine transport via diffusion (extracellular to periplasm) (URItex)
   Uridine [periplasm] -> Uridine [extracellular space]
   Genes: tsx [b0411]

20. Novobiocin transport via diffusion (extracellular to periplasm) (NOVBCNtex)
   novobiocin [extracellular space] -> novobiocin [periplasm]
   Genes: none (spontaneous)

21. Novobiocin transport via TolC system (NOVBCNtpp)
   H+ [periplasm] + novobiocin [periplasm] -> H+ [cytosol] + novobiocin [extracellular space]
   Genes: (acrA [b0463] and acrB [b0462] and tolC [b3035]) or (acrA [b0463] and acrD [b2470] and tolC [b3035])

22. Rifampin transport via diffusion (extracellular to periplasm) (RFAMPtex)
   rifampin [extracellular space] -> rifampin [periplasm]
   Genes: none (spontaneous)

23. Rifampin transport via TolC system (RFAMPtpp)
   H+ [periplasm] + rifampin [periplasm] -> H+ [cytosol] + rifampin [extracellular space]
   Genes: (acrA [b0463] and acrB [b0462] and tolC [b3035]) or (acrA [b0463] and acrD [b2470] and tolC [b3035])

Genes: tsx, btuB, tonB, exbD, exbB, acrA, acrB, tolC, acrD, fhuE, fhuA, fepA, lamB